# Sulfur cycle - Curtobacterium sp. C1
KEGG pathway curz01320
Organism: Curtobacterium sp. C1 (Prokaryotes > Bacteria > Actinomycetota > Curtobacterium)
Projected from a reference pathway through KEGG orthologs, so not all of it need apply to this organism.
Only part of this genome's gene assignments is listed here.
Class: Pathway map

[Reactions]
- Hydrogen sulfide => L-Cysteine. O-Acetyl-L-serine + Hydrogen sulfide <=> L-Cysteine + Acetate (R00897, EC 2.5.1.47). Catalysed by cysteine synthase: cysK (LQK89_12005).

[Modules complete in this genome]
- Cysteine biosynthesis, serine => cysteine (M00021)
